Purine metabolism in an organism or community that the file does not name
Subsystem of SRR9221952.asm1 (Gibbons-Lab/2021_microbiome_course_data), a genome-scale metabolic model of an organism or community that the file does not name. It holds 12 reactions and 10 genes.
The model file names no subsystems; reactions are grouped by the subsystem or pathway that their identifiers have in BiGG, VMH, KEGG or MetaCyc, so a group may be only a fragment of its pathway.

reaction | equation | compartment | EC | gene rule | PMID
DGTP:pyruvate 2-O-phosphotransferase, cytosol | DGDP + H+ + Phosphoenolpyruvate -> DGTP + Pyruvate | cytosol | 2.7.1.40 | k141_149_13 | -
ANTDR | ATP + Reduced FMN -> DATP + FMN C17H19N4O9P + H2O | cytosol | - | k141_962_37 | -
AP3S | ADP + ATP + 4 H+ -> P1,P3-Bis(5-adenosyl) triphosphate + Diphosphate | cytosol | - | k141_91_18 | -
TPHAP | H2O + P1,P3-Bis(5-adenosyl) triphosphate -> ADP + AMP + 5 H+ | cytosol | - | - | -
Deoxyadenosine kinase | ATP + Deoxyadenosine -> ADP + DAMP + H+ | cytosol | 2.7.1.145, 2.7.1.74, 2.7.1.76 | k141_1368_162 or k141_590_19 | -
Deoxyguanosine kinase | ATP + Deoxyguanosine -> ADP + DGMP + H+ | cytosol | 2.7.1.113, 2.7.1.145, 2.7.1.74 | k141_1368_162 or k141_590_18 or k141_920_115 | -
GDPDPKE | ATP + GTP + 6 H+ -> AMP + PppGpp | cytosol | - | k141_164_34 or k141_36_3 | -
GDTPR | H2O + PppGpp -> 8 H+ + Phosphate + Guanosine 3',5'-bis(diphosphate) | cytosol | - | k141_36_3 or k141_962_98 | -
PPGPPDPE | H2O + PppGpp -> GTP + 7 H+ + Diphosphate | cytosol | - | k141_164_34 | -
R1PI | 2-Deoxy-D-ribose 1-phosphate + 2 H+ <-> 2-deoxy-alpha-D-ribose 1-phosphate | cytosol | - | - | -
RNTR2_2 | Reduced FMN + GTP -> DGTP + FMN C17H19N4O9P + H2O | cytosol | - | k141_962_37 | -
DATP:pyruvate O2-phosphotransferase Purine metabolism EC:2.7.1.40 | DADP + H+ + Phosphoenolpyruvate -> DATP + Pyruvate | cytosol | 2.7.1.40 | k141_149_13 | -